# De Novo Triacylglycerol Biosynthesis TG(10:0/10:0/18:0) (SMP0108485, PW109527)

Organism: Bos taurus
Category: Metabolite Pathway / Metabolic
Propagated by homology from SMP0026733

## Description
A triglyceride (TG, triacylglycerol, TAG, or triacylglyceride) is an ester derived from glycerol and three fatty acids. Triglycerides are the main constituents of body fat in humans and other animals, as well as vegetable fat. They are also present in the blood to enable the bidirectional transference of adipose fat and blood glucose from the liver, and are a major component of human skin oils (Wikipedia). De novo biosynthesis of triglycerides is also known as the phosphatidic acid pathway, and it is mainly associated with the liver and adipose tissue. All membrane-localized enzymes are coloured dark green in the image. First, dihydroxyacetone phosphate (or glycerone phosphate) from glycolysis is used by the cytosolic enzyme glycerol-3-phosphate dehydrogenase [NAD(+)] to synthesize sn-glycerol 3-phosphate. Second, the mitochondrial outer membrane enzyme glycerol-3-phosphate acyltransferase esterifies an acyl-group to the sn-1 position of sn-glycerol 3-phosphate to form 1-acyl-sn-glycerol 3-phosphate (lysophosphatidic acid or LPA). The next three steps are localized to the endoplasmic reticulum membrane. The enzyme 1-acyl-sn-glycerol-3-phosphate acyltransferase converts LPA into phosphatidic acid (1,2-diacyl-sn-glycerol 3-phosphate) by esterifying an acyl-group to the sn-2 position of the glycerol backbone. Next, magnesium-dependent phosphatidate phosphatase catalyzes the conversion of phosphatidic acid into diacylglycerol. Last, the enzyme diacylglycerol O-acyltransferase synthesizes triacylglycerol from diacylglycerol and a fatty acyl-CoA.

## Reactions
1. NADH + Dihydroxyacetone phosphate + Hydrogen Ion => NAD + Glycerol 3-phosphate; enzyme: Glycerol-3-phosphate dehydrogenase [NAD(+)], cytoplasmic (GPD1)
2. Decanoyl-CoA + Glycerol 3-phosphate => Coenzyme A + LPA(10:0/0:0); enzyme: Dihydroxyacetone phosphate acyltransferase (GNPAT)
3. Transport: LPA(10:0/0:0) [Mitochondrial Outer Membrane] => LPA(10:0/0:0) [Endoplasmic Reticulum Membrane]
4. LPA(10:0/0:0) + Decanoyl-CoA => Coenzyme A + PA(10:0/10:0); enzyme: 1-acyl-sn-glycerol-3-phosphate acyltransferase alpha (AGPAT1)
5. Water + PA(10:0/10:0) => DG(10:0/10:0/0:0) + Phosphate; enzyme: Lipin 1 (LPIN1)
6. DG(10:0/10:0/0:0) + Stearoyl-CoA => Coenzyme A + TG(10:0/10:0/18:0); enzyme: Diacylglycerol O-acyltransferase 1 (DGAT1)

## Linked pathways
Glycolysis via Dihydroxyacetone phosphate

## Proteins
Glycerol-3-phosphate dehydrogenase [NAD(+)], cytoplasmic (GPD1, Q5EA88); Dihydroxyacetone phosphate acyltransferase (GNPAT, A4IF87); Lipin 1 (LPIN1, E1BPE8); Diacylglycerol O-acyltransferase 1 (DGAT1, Q8MK44); 1-acyl-sn-glycerol-3-phosphate acyltransferase alpha (AGPAT1, Q95JH2)

## Metabolites
Coenzyme A; DG(10:0/10:0/0:0); Decanoyl-CoA; Dihydroxyacetone phosphate; Glycerol 3-phosphate; Hydrogen Ion; LPA(10:0/0:0); NAD; NADH; PA(10:0/10:0); Phosphate; Stearoyl-CoA; TG(10:0/10:0/18:0); Water

## References
PMID 8944226, PMID 16305752, PMID 11860120, PMID 19393038, PMID 11827942, PMID 12077321